One subsystem of SRR9220580.asm1 (Gibbons-Lab/2021_microbiome_course_data), a genome-scale metabolic model of an organism or community that the file does not name: 7 reactions and 15 genes.
The model file names no subsystems; reactions are grouped by the subsystem or pathway that their identifiers have in BiGG, VMH, KEGG or MetaCyc, so a group may be only a fragment of its pathway.

- 2 Ferrocytochrome C [cytosol] + 4 H+ [cytosol] + 0.5 O2 [cytosol] => 2 Ferricytochrome c [cytosol] + H2O [cytosol] + 2 H+ [periplasm]. Cytochrome-c oxidase (2 protons translocated) periplasm (EC 1.9.3.1), encoded by k141_273_66 and k141_273_67.
- Ferricytochrome c + Ferrocytochrome c C42H53FeN8O6S2 <=> Ferricytochrome b + Ferrocytochrome C in the cytosol. Cytochrome b Cytochrome c electron transfer, encoded by k141_431_2.
- 2 Ferricytochrome b [cytosol] + Menaquinol 8 [cytosol] => 2 Ferrocytochrome c C42H53FeN8O6S2 [cytosol] + 2 H+ [periplasm] + Menaquinone 8 [cytosol]. Cytochrome b Menaquinone oxidoreductase, encoded by k141_322_38.
- FADH2 + Menaquinone 8 => FAD + Menaquinol 8 in the cytosol. Menaquinone:FAD oxidoreductase, encoded by k141_322_10 or k141_322_9 or k141_360_146.
- 2 Ferricytochrome c [cytosol] + H+ [cytosol] + Menaquinol 8 [cytosol] => 2 Ferrocytochrome C [cytosol] + 3 H+ [periplasm] + Menaquinone 8 [cytosol]. Menaquinone cytochrome oxidoreductase (periplasmic) 3 proton translocated / 2e-, encoded by k141_576_44.
- Formate [periplasm] + 3 H+ [cytosol] + Menaquinone 8 [cytosol] => CO2 [periplasm] + 2 H+ [periplasm] + Menaquinol 8 [cytosol]. Formate Dehydrogenase (menaquinone-8) (periplasm) 2 protons (EC 1.2.2.1), encoded by k141_297_19 and k141_297_20.
- Hydrogen [cytosol] + 2 H+ [cytosol] + Menaquinone 8 [cytosol] => 2 H+ [extracellular space] + Menaquinol 8 [cytosol]. Hydrogenase (menaquinone8: 2 protons), encoded by k141_21_115 and k141_555_115 and k141_555_95 and k141_555_96 and k141_720_210.

Subsystem: Energy Metabolism